A KEGG organism pathway
Organism: Streptococcus pyogenes MGAS15252 (serotype M59) (Prokaryotes > Bacteria > Bacilli > Streptococcus)
Genes are placed on KEGG's reference pathway by orthology. The organism may not use every step.

## Reactions
D-Glucose 1-phosphate => dTDP-glucose. dTTP + D-Glucose 1-phosphate <=> Diphosphate + dTDP-glucose (R02328, EC 2.7.7.24). Catalysed by glucose-1-phosphate thymidylyltransferase: rfbA (MGAS15252_0763).
dTDP-glucose => dTDP-4-oxo-6-deoxy-D-glucose. dTDP-glucose <=> dTDP-4-oxo-6-deoxy-D-glucose + H2O (R06513, EC 4.2.1.46). Catalysed by dTDP-glucose 4,6-dehydratase: rfbB (MGAS15252_0765).

Name of this pathway: Acarbose and validamycin biosynthesis - Streptococcus pyogenes MGAS15252 (serotype M59)
KEGG pathway stg00525
Class: Metabolism > Biosynthesis of other secondary metabolites
